Ubiquinone and other terpenoid-quinone biosynthesis in Zea mays
Subsystem of v1 (niazchebuet/mazie_CH), a genome-scale metabolic model of Zea mays. It holds 89 reactions and 68 genes.
The model file names no subsystems; reactions are grouped by the subsystem or pathway that their identifiers have in BiGG, VMH, KEGG or MetaCyc, so a group may be only a fragment of its pathway.

1. L-tyrosine 2-oxoglutarate aminotransferase
   2-Ketoglutarate + L-Tyrosine <=> Glt + 3-(4-Hydroxyphenyl)Pyruvate  ( Bundle sheath cytosol)
   Genes: LOC100273311 or LOC100193424 or LOC100191987 or LOC100276531 or LOC100279580 or LOC103634861 or LOC100272716 or LOC100193435 or LOC100191283 or LOC100279205 or LOC103649700 or LOC100279999

2. 4-Hydroxyphenylpyruvate oxygen oxidoreductase (hydroxylating,decarboxylating)
   Oxygen + 3-(4-Hydroxyphenyl)Pyruvate => CO2 + Homogentisate  ( Bundle sheath cytosol)
   Genes: LOC606444 or LOC542115 or LOC103633803 or LOC542115 or LOC100191237 or LOC542115 or LOC606444 or LOC542115 or GRMZM2G081268 or LOC542115 or GRMZM2G310172 or LOC103633803 or LOC100191237 or LOC103633803 or LOC606444 or LOC103633803 or GRMZM2G081268 or LOC103633803 or GRMZM2G310172 or LOC100191237 or LOC606444 or LOC100191237 or GRMZM2G081268 or LOC100191237 or GRMZM2G310172 or LOC606444 or GRMZM2G081268 or LOC606444 or GRMZM2G310172 or GRMZM2G081268 or GRMZM2G310172

3. L-tyrosine 2-oxoglutarate aminotransferase
   L-Tyrosine + 2-Ketoglutarate <=> Glt + 3-(4-Hydroxyphenyl)Pyruvate  ( Bundle sheath mitochondria)
   Genes: LOC100273311 or LOC100193424 or LOC100191987 or LOC100276531 or LOC100279580 or LOC103634861 or LOC100272716 or LOC100193435 or LOC100191283 or LOC100279205 or LOC103649700 or LOC100279999

4. L-tyrosine 2-oxoglutarate aminotransferase
   2-Ketoglutarate + L-Tyrosine <=> Glt + 3-(4-Hydroxyphenyl)Pyruvate  ( Bundle sheath plastid)
   Genes: LOC100273311 or LOC100193424 or LOC100191987 or LOC100276531 or LOC100279580 or LOC103634861 or LOC100272716 or LOC100193435 or LOC100191283 or LOC100279205 or LOC103649700 or LOC100279999

5. 4-Hydroxyphenylpyruvate oxygen oxidoreductase (hydroxylating,decarboxylating)
   Oxygen + 3-(4-Hydroxyphenyl)Pyruvate => CO2 + Homogentisate  ( Bundle sheath plastid)
   Genes: LOC606444 or LOC542115 or LOC103633803 or LOC542115 or LOC100191237 or LOC542115 or LOC606444 or LOC542115 or GRMZM2G081268 or LOC542115 or GRMZM2G310172 or LOC103633803 or LOC100191237 or LOC103633803 or LOC606444 or LOC103633803 or GRMZM2G081268 or LOC103633803 or GRMZM2G310172 or LOC100191237 or LOC606444 or LOC100191237 or GRMZM2G081268 or LOC100191237 or GRMZM2G310172 or LOC606444 or GRMZM2G081268 or LOC606444 or GRMZM2G310172 or GRMZM2G081268 or GRMZM2G310172

6. phytyl-diphosphate homogentisate phytyltransferase (decarboxylating)
   Phytyl Diphosphate + Homogentisate => CO2 + Diphosphate + 2-Methyl-6-Phytylquinol  ( Bundle sheath plastid)
   Genes: LOC103638712

7. rxn07332
   S-Adenosyl-L-Methionine + 2-Methyl-6-Phytylquinol <=> Adenosyl-Homo-Cys + 2,3-Dimethyl-5-Phytylquinol  ( Bundle sheath plastid)
   Genes: LOC100384459

8. S-adenosyl-L-methionine 3-hexaprenyl-4,5-dihydroxylate O-methyltransferase
   S-Adenosyl-L-Methionine + 3-Hexaprenyl-4,5-Dihydroxybenzoate <=> H+ + Adenosyl-Homo-Cys + 3-Hexaprenyl-4-Hydroxy-5-Methoxybenzoate  ( Bundle sheath plastid)
   Genes: LOC103635598

9. S-adenosyl-L-methionine 3-(all-trans-octaprenyl)benzene-1,2-diol 2-O-methyltransferase
   S-Adenosyl-L-Methionine + 2-Octaprenyl-6-Hydroxyphenol <=> Adenosyl-Homo-Cys + 2-Octaprenyl-6-Methoxyphenol  ( Bundle sheath plastid)
   Genes: LOC100384459

10. rxn03396
   NADPH + Oxygen + 2-Octaprenyl-6-Methoxyphenol <=> H2O + NADP + 2-Octaprenyl-6-Methoxy-1,4-Benzoquinone  ( Bundle sheath plastid)
   Genes: LOC103646858

11. R04990[p]
   S-Adenosyl-L-Methionine + 2-Octaprenyl-6-Methoxy-1,4-Benzoquinone => Adenosyl-Homo-Cys + 2-Octaprenyl-3-Methyl-6-Methoxy-1,4-Benzoquinone  ( Bundle sheath plastid)
   Genes: LOC100279709 or LOC100283446 or LOC100279709 or LOC100284053 or LOC100279709 or AC198353.5_FG004 or LOC100279709 or LOC100274531 or LOC100279709 or LOC100273522 or LOC100283446 or LOC100284053 or LOC100283446 or AC198353.5_FG004 or LOC100283446 or LOC100274531 or LOC100283446 or LOC100273522 or LOC100284053 or AC198353.5_FG004 or LOC100284053 or LOC100274531 or LOC100284053 or LOC100273522 or AC198353.5_FG004 or LOC100274531 or AC198353.5_FG004 or LOC100273522 or LOC100274531 or LOC100273522

12. rxn07333
   2,3-Dimethyl-5-Phytylquinol => Gama-Tocopherol  ( Bundle sheath plastid)
   Genes: LOC541877

13. S-adenosyl-L-methionine gamma-tocopherol 5-O-methyltransferase
   S-Adenosyl-L-Methionine + Gama-Tocopherol => Adenosyl-Homo-Cys + Alpha-Tocopherol  ( Bundle sheath plastid)
   Genes: LOC732837

14. rxn07334
   2-Methyl-6-Phytylquinol => Delta-Tocopherol  ( Bundle sheath plastid)
   Genes: LOC541877

15. S-adenosyl-L-methionine delta-tocopherol 5-O-methyltransferase
   S-Adenosyl-L-Methionine + Delta-Tocopherol => Adenosyl-Homo-Cys + Beta-Tocopherol  ( Bundle sheath plastid)
   Genes: LOC732837

16. all-trans-nonaprenyl-diphosphate homogentisate nonaprenyltransferase (decarboxylating)
   Homogentisate + All-Trans-Nonaprenyl Diphosphate <=> CO2 + Diphosphate + 2-Methyl-6-Solanyl-1,4-Benzoquinol  ( Bundle sheath plastid)
   Genes: LOC100285459 or LOC100283522 or LOC100285459 or LOC100284572 or LOC100285459 or LOC100282721 or LOC100285459 or LOC100191875 or LOC100285459 or LOC103653367 or LOC100285459 or LOC100282174 or LOC100285459 or LOC100283301 or LOC100283522 or LOC100284572 or LOC100283522 or LOC100282721 or LOC100283522 or LOC100191875 or LOC100283522 or LOC103653367 or LOC100283522 or LOC100282174 or LOC100283522 or LOC100283301 or LOC100284572 or LOC100282721 or LOC100284572 or LOC100191875 or LOC100284572 or LOC103653367 or LOC100284572 or LOC100282174 or LOC100284572 or LOC100283301 or LOC100282721 or LOC100191875 or LOC100282721 or LOC103653367 or LOC100282721 or LOC100282174 or LOC100282721 or LOC100283301 or LOC100191875 or LOC103653367 or LOC100191875 or LOC100282174 or LOC100191875 or LOC100283301 or LOC103653367 or LOC100282174 or LOC103653367 or LOC100283301 or LOC100282174 or LOC100283301

17. L-tyrosine 2-oxoglutarate aminotransferase
   2-Ketoglutarate + L-Tyrosine <=> Glt + 3-(4-Hydroxyphenyl)Pyruvate  ( Bundle Sheath Peroxisome)
   Genes: LOC100273311 or LOC100193424 or LOC100191987 or LOC100276531 or LOC100279580 or LOC103634861 or LOC100272716 or LOC100193435 or LOC100191283 or LOC100279205 or LOC103649700 or LOC100279999

18. L-tyrosine 2-oxoglutarate aminotransferase
   2-Ketoglutarate + L-Tyrosine <=> Glt + 3-(4-Hydroxyphenyl)Pyruvate  ( Mesophyll cytosol)
   Genes: LOC100273311 or LOC100193424 or LOC100191987 or LOC100276531 or LOC100279580 or LOC103634861 or LOC100272716 or LOC100193435 or LOC100191283 or LOC100279205 or LOC103649700 or LOC100279999

19. 4-Hydroxyphenylpyruvate oxygen oxidoreductase (hydroxylating,decarboxylating)
   Oxygen + 3-(4-Hydroxyphenyl)Pyruvate => CO2 + Homogentisate  ( Mesophyll cytosol)
   Genes: LOC606444 or LOC542115 or LOC103633803 or LOC542115 or LOC100191237 or LOC542115 or LOC606444 or LOC542115 or GRMZM2G081268 or LOC542115 or GRMZM2G310172 or LOC103633803 or LOC100191237 or LOC103633803 or LOC606444 or LOC103633803 or GRMZM2G081268 or LOC103633803 or GRMZM2G310172 or LOC100191237 or LOC606444 or LOC100191237 or GRMZM2G081268 or LOC100191237 or GRMZM2G310172 or LOC606444 or GRMZM2G081268 or LOC606444 or GRMZM2G310172 or GRMZM2G081268 or GRMZM2G310172

20. L-tyrosine 2-oxoglutarate aminotransferase
   L-Tyrosine + 2-Ketoglutarate <=> Glt + 3-(4-Hydroxyphenyl)Pyruvate  ( Mesophyll mitochondria)
   Genes: LOC100273311 or LOC100193424 or LOC100191987 or LOC100276531 or LOC100279580 or LOC103634861 or LOC100272716 or LOC100193435 or LOC100191283 or LOC100279205 or LOC103649700 or LOC100279999

21. L-tyrosine 2-oxoglutarate aminotransferase
   2-Ketoglutarate + L-Tyrosine <=> Glt + 3-(4-Hydroxyphenyl)Pyruvate  ( Mesophyll plastid)
   Genes: LOC100273311 or LOC100193424 or LOC100191987 or LOC100276531 or LOC100279580 or LOC103634861 or LOC100272716 or LOC100193435 or LOC100191283 or LOC100279205 or LOC103649700 or LOC100279999

22. 4-Hydroxyphenylpyruvate oxygen oxidoreductase (hydroxylating,decarboxylating)
   Oxygen + 3-(4-Hydroxyphenyl)Pyruvate => CO2 + Homogentisate  ( Mesophyll plastid)
   Genes: LOC606444 or LOC542115 or LOC103633803 or LOC542115 or LOC100191237 or LOC542115 or LOC606444 or LOC542115 or GRMZM2G081268 or LOC542115 or GRMZM2G310172 or LOC103633803 or LOC100191237 or LOC103633803 or LOC606444 or LOC103633803 or GRMZM2G081268 or LOC103633803 or GRMZM2G310172 or LOC100191237 or LOC606444 or LOC100191237 or GRMZM2G081268 or LOC100191237 or GRMZM2G310172 or LOC606444 or GRMZM2G081268 or LOC606444 or GRMZM2G310172 or GRMZM2G081268 or GRMZM2G310172

23. phytyl-diphosphate homogentisate phytyltransferase (decarboxylating)
   Phytyl Diphosphate + Homogentisate => CO2 + Diphosphate + 2-Methyl-6-Phytylquinol  ( Mesophyll plastid)
   Genes: LOC103638712

24. rxn07332
   S-Adenosyl-L-Methionine + 2-Methyl-6-Phytylquinol <=> Adenosyl-Homo-Cys + 2,3-Dimethyl-5-Phytylquinol  ( Mesophyll plastid)
   Genes: LOC100384459

25. S-adenosyl-L-methionine 3-hexaprenyl-4,5-dihydroxylate O-methyltransferase
   S-Adenosyl-L-Methionine + 3-Hexaprenyl-4,5-Dihydroxybenzoate <=> H+ + Adenosyl-Homo-Cys + 3-Hexaprenyl-4-Hydroxy-5-Methoxybenzoate  ( Mesophyll plastid)
   Genes: LOC103635598

26. S-adenosyl-L-methionine 3-(all-trans-octaprenyl)benzene-1,2-diol 2-O-methyltransferase
   S-Adenosyl-L-Methionine + 2-Octaprenyl-6-Hydroxyphenol <=> Adenosyl-Homo-Cys + 2-Octaprenyl-6-Methoxyphenol  ( Mesophyll plastid)
   Genes: LOC100384459

27. rxn03396
   NADPH + Oxygen + 2-Octaprenyl-6-Methoxyphenol <=> H2O + NADP + 2-Octaprenyl-6-Methoxy-1,4-Benzoquinone  ( Mesophyll plastid)
   Genes: LOC103646858

28. R04990[q]
   S-Adenosyl-L-Methionine + 2-Octaprenyl-6-Methoxy-1,4-Benzoquinone => Adenosyl-Homo-Cys + 2-Octaprenyl-3-Methyl-6-Methoxy-1,4-Benzoquinone  ( Mesophyll plastid)
   Genes: LOC100279709 or LOC100283446 or LOC100279709 or LOC100284053 or LOC100279709 or AC198353.5_FG004 or LOC100279709 or LOC100274531 or LOC100279709 or LOC100273522 or LOC100283446 or LOC100284053 or LOC100283446 or AC198353.5_FG004 or LOC100283446 or LOC100274531 or LOC100283446 or LOC100273522 or LOC100284053 or AC198353.5_FG004 or LOC100284053 or LOC100274531 or LOC100284053 or LOC100273522 or AC198353.5_FG004 or LOC100274531 or AC198353.5_FG004 or LOC100273522 or LOC100274531 or LOC100273522

29. rxn07333
   2,3-Dimethyl-5-Phytylquinol => Gama-Tocopherol  ( Mesophyll plastid)
   Genes: LOC541877

30. S-adenosyl-L-methionine gamma-tocopherol 5-O-methyltransferase
   S-Adenosyl-L-Methionine + Gama-Tocopherol => Adenosyl-Homo-Cys + Alpha-Tocopherol  ( Mesophyll plastid)
   Genes: LOC732837

31. rxn07334
   2-Methyl-6-Phytylquinol => Delta-Tocopherol  ( Mesophyll plastid)
   Genes: LOC541877

32. S-adenosyl-L-methionine delta-tocopherol 5-O-methyltransferase
   S-Adenosyl-L-Methionine + Delta-Tocopherol => Adenosyl-Homo-Cys + Beta-Tocopherol  ( Mesophyll plastid)
   Genes: LOC732837

33. all-trans-nonaprenyl-diphosphate homogentisate nonaprenyltransferase (decarboxylating)
   Homogentisate + All-Trans-Nonaprenyl Diphosphate <=> CO2 + Diphosphate + 2-Methyl-6-Solanyl-1,4-Benzoquinol  ( Mesophyll plastid)
   Genes: LOC100285459 or LOC100283522 or LOC100285459 or LOC100284572 or LOC100285459 or LOC100282721 or LOC100285459 or LOC100191875 or LOC100285459 or LOC103653367 or LOC100285459 or LOC100282174 or LOC100285459 or LOC100283301 or LOC100283522 or LOC100284572 or LOC100283522 or LOC100282721 or LOC100283522 or LOC100191875 or LOC100283522 or LOC103653367 or LOC100283522 or LOC100282174 or LOC100283522 or LOC100283301 or LOC100284572 or LOC100282721 or LOC100284572 or LOC100191875 or LOC100284572 or LOC103653367 or LOC100284572 or LOC100282174 or LOC100284572 or LOC100283301 or LOC100282721 or LOC100191875 or LOC100282721 or LOC103653367 or LOC100282721 or LOC100282174 or LOC100282721 or LOC100283301 or LOC100191875 or LOC103653367 or LOC100191875 or LOC100282174 or LOC100191875 or LOC100283301 or LOC103653367 or LOC100282174 or LOC103653367 or LOC100283301 or LOC100282174 or LOC100283301

34. 4-Hydroxybenzoyl-CoA hydrolase
   H2O + 4-Hydroxybenzoyl-CoA => CoA + 4-Hydroxybenzoate  ( Bundle Sheath Peroxisome)

35. chorismate pyruvate-lyase (4-hydroxybenzoate-forming)
   Chorismate => Pyruvate + 4-Hydroxybenzoate  ( Bundle sheath cytosol)

36. chorismate pyruvate-lyase (4-hydroxybenzoate-forming)
   Chorismate => Pyruvate + 4-Hydroxybenzoate  ( Bundle sheath plastid)

37. all-trans-octaprenyl-diphosphate 4-hydroxybenzoate 3-octaprenyltransferase
   4-Hydroxybenzoate + All-Trans-Octaprenyl Diphosphate <=> Diphosphate + 3-Octaprenyl-4-Hydroxybenzoate  ( Bundle sheath plastid)
   Genes: LOC100191875

38. 3-octaprenyl-4-hydroxybenzoate carboxy-lyase
   3-Octaprenyl-4-Hydroxybenzoate <=> CO2 + 2-Octaprenylphenol  ( Bundle sheath plastid)
   Genes: GRMZM2G042269

39. rxn03894
   4-Hydroxybenzoate + All-Trans-Hexaprenyl Diphosphate <=> Diphosphate + 3-Hexaprenyl-4-Hydroxybenzoate  ( Bundle sheath plastid)
   Genes: LOC100191875 or LOC100285808 or LOC100191875 or LOC100192579 or LOC100191875 or LOC100274057 or LOC100285808 or LOC100192579 or LOC100285808 or LOC100274057 or LOC100192579 or LOC100274057 or LOC100282174

40. chorismate pyruvate-lyase (4-hydroxybenzoate-forming)
   Chorismate => Pyruvate + 4-Hydroxybenzoate  ( Mesophyll plastid)

41. all-trans-octaprenyl-diphosphate 4-hydroxybenzoate 3-octaprenyltransferase
   4-Hydroxybenzoate + All-Trans-Octaprenyl Diphosphate <=> Diphosphate + 3-Octaprenyl-4-Hydroxybenzoate  ( Mesophyll plastid)
   Genes: LOC100191875

42. 3-octaprenyl-4-hydroxybenzoate carboxy-lyase
   3-Octaprenyl-4-Hydroxybenzoate <=> CO2 + 2-Octaprenylphenol  ( Mesophyll plastid)
   Genes: GRMZM2G042269

43. rxn03894
   4-Hydroxybenzoate + All-Trans-Hexaprenyl Diphosphate <=> Diphosphate + 3-Hexaprenyl-4-Hydroxybenzoate  ( Mesophyll plastid)
   Genes: LOC100191875 or LOC100285808 or LOC100191875 or LOC100192579 or LOC100191875 or LOC100274057 or LOC100285808 or LOC100192579 or LOC100285808 or LOC100274057 or LOC100192579 or LOC100274057 or LOC100282174

44. 4-Coumarate CoA ligase (AMP-forming)
   ATP + CoA + 4-Coumarate => AMP + Diphosphate + P-Coumaroyl-CoA  ( Bundle Sheath Peroxisome)
   Genes: LOC100274307 or LOC100382272 or LOC100283944 or LOC103653944 or LOC100191850 or AF466202.2_FGP012 or LOC100272376 or LOC100383549 or LOC542166 or GRMZM2G174732 or LOC100283944 or LOC103637741 or LOC100191997

45. chorismate hydroxymutase
   Chorismate => Isochorismate  ( Bundle sheath cytosol)
   Genes: GRMZM2G030570 or LOC100275708

46. 2-succinyl-5-enolpyruvyl-6-hydroxy-3-cyclohexene-1-carboxylate synthase
   2-Ketoglutarate + Isochorismate => CO2 + 2-Succinyl-5-Enolpyruvyl-6-Hydroxy-3-Cyclohexene-1-Carboxylate  ( Bundle sheath cytosol)
   Genes: GRMZM2G433002

47. 2-succinyl-6-hydroxy-2,4-cyclohexadiene-1-carboxylate synthase
   2-Succinyl-5-Enolpyruvyl-6-Hydroxy-3-Cyclohexene-1-Carboxylate => Pyruvate + (1R,6R)-6-Hydroxy-2-Succinylcyclohexa-2,4-Diene-1-Carboxylate  ( Bundle sheath cytosol)

48. (1R,6R)-6-hydroxy-2-succinylcyclohexa-2,4-diene-1-carboxylate hydrolyase (2-succinylbenzoate-forming)
   (1R,6R)-6-Hydroxy-2-Succinylcyclohexa-2,4-Diene-1-Carboxylate => H2O + 2-Succinylbenzoate  ( Bundle sheath cytosol)
   Genes: GRMZM2G433002

49. O-Succinylbenzoate CoA ligase (AMP-forming)
   ATP + CoA + 2-Succinylbenzoate <=> Diphosphate + AMP + 2-Succinylbenzoyl-CoA  ( Bundle sheath cytosol)
   Genes: LOC100275595

50. 4-(2-carboxyphenyl)-4-oxobutanoyl-CoA dehydratase (cyclizing)
   2-Succinylbenzoyl-CoA => H2O + 1,4-Dihydroxy-2-Naphthoyl-CoA  ( Bundle sheath cytosol)
   Genes: LOC100304279

51. 1,4-dihydroxy-2-naphthoyl-CoA hydrolase
   H2O + 1,4-Dihydroxy-2-Naphthoyl-CoA => CoA + 1,4-Dihydroxy-2-Naphthoate  ( Bundle sheath cytosol)

52. chorismate hydroxymutase
   Chorismate => Isochorismate  ( Mesophyll cytosol)
   Genes: GRMZM2G030570 or LOC100275708

53. 2-succinyl-5-enolpyruvyl-6-hydroxy-3-cyclohexene-1-carboxylate synthase
   2-Ketoglutarate + Isochorismate => CO2 + 2-Succinyl-5-Enolpyruvyl-6-Hydroxy-3-Cyclohexene-1-Carboxylate  ( Mesophyll cytosol)
   Genes: GRMZM2G433002

54. 2-succinyl-6-hydroxy-2,4-cyclohexadiene-1-carboxylate synthase
   2-Succinyl-5-Enolpyruvyl-6-Hydroxy-3-Cyclohexene-1-Carboxylate => Pyruvate + (1R,6R)-6-Hydroxy-2-Succinylcyclohexa-2,4-Diene-1-Carboxylate  ( Mesophyll cytosol)

55. (1R,6R)-6-hydroxy-2-succinylcyclohexa-2,4-diene-1-carboxylate hydrolyase (2-succinylbenzoate-forming)
   (1R,6R)-6-Hydroxy-2-Succinylcyclohexa-2,4-Diene-1-Carboxylate => H2O + 2-Succinylbenzoate  ( Mesophyll cytosol)
   Genes: GRMZM2G433002

56. O-Succinylbenzoate CoA ligase (AMP-forming)
   ATP + CoA + 2-Succinylbenzoate <=> Diphosphate + AMP + 2-Succinylbenzoyl-CoA  ( Mesophyll cytosol)
   Genes: LOC100275595

57. 4-(2-carboxyphenyl)-4-oxobutanoyl-CoA dehydratase (cyclizing)
   2-Succinylbenzoyl-CoA => H2O + 1,4-Dihydroxy-2-Naphthoyl-CoA  ( Mesophyll cytosol)
   Genes: LOC100304279

58. 1,4-dihydroxy-2-naphthoyl-CoA hydrolase
   H2O + 1,4-Dihydroxy-2-Naphthoyl-CoA => CoA + 1,4-Dihydroxy-2-Naphthoate  ( Mesophyll cytosol)

59. chorismate hydroxymutase
   Chorismate => Isochorismate  ( Mesophyll plastid)
   Genes: GRMZM2G030570 or LOC100275708

60. trans-cinnamate,NADPH oxygen oxidoreductase (4-hydroxylating)
   Oxygen + H+ + NADPH + Trans-Cinnamate => H2O + 4-Coumarate + NADP  ( Bundle sheath cytosol)
   Genes: LOC103636555

61. 4-Coumarate CoA ligase (AMP-forming)
   ATP + 4-Coumarate + CoA => Diphosphate + AMP + P-Coumaroyl-CoA  ( Bundle sheath cytosol)
   Genes: LOC100274307 or LOC100382272 or LOC100283944 or LOC103653944 or LOC100191850 or AF466202.2_FGP012 or LOC100272376 or LOC100383549 or LOC542166 or GRMZM2G174732 or LOC100283944 or LOC103637741 or LOC100191997

62. trans-cinnamate,NADPH oxygen oxidoreductase (4-hydroxylating)
   H+ + NADPH + Oxygen + Trans-Cinnamate => H2O + NADP + 4-Coumarate  ( Bundle sheath plastid)
   Genes: LOC103636555

63. 3-(4-hydroxyphenyl)lactate hydro-lyase (4-coumarate-forming)
   3-(4-Hydroxyphenyl)Lactate <=> H2O + 4-Coumarate  ( Bundle sheath plastid)
   Genes: LOC100273566 or LOC100283232 or LOC100273566 or GRMZM2G151087 or LOC100283232 or GRMZM2G151087

64. trans-cinnamate,NADPH oxygen oxidoreductase (4-hydroxylating)
   Oxygen + H+ + NADPH + Trans-Cinnamate => H2O + 4-Coumarate + NADP  ( Mesophyll cytosol)
   Genes: LOC103636555

65. 4-Coumarate CoA ligase (AMP-forming)
   ATP + 4-Coumarate + CoA => Diphosphate + AMP + P-Coumaroyl-CoA  ( Mesophyll cytosol)
   Genes: LOC100274307 or LOC100382272 or LOC100283944 or LOC103653944 or LOC100191850 or AF466202.2_FGP012 or LOC100272376 or LOC100383549 or LOC542166 or GRMZM2G174732 or LOC100283944 or LOC103637741 or LOC100191997

66. rxn03390
   Oxygen + 2-Hexaprenyl-6-Methoxyphenol => H2O + 2-Hexaprenyl-6-Methoxy-1,4-Benzoquinone  ( Bundle sheath plastid)
   Genes: LOC100274274 or LOC100382613 or LOC100274274 or LOC100191562 or LOC100274274 or GRMZM2G454425 or LOC100382613 or LOC100191562 or LOC100382613 or GRMZM2G454425 or LOC100191562 or GRMZM2G454425

67. rxn03391
   S-Adenosyl-L-Methionine + 2-Hexaprenyl-6-Methoxy-1,4-Benzoquinone => Adenosyl-Homo-Cys + 2-Hexaprenyl-3-Methyl-6-Methoxy-1,4-Benzoquinone  ( Bundle sheath plastid)
   Genes: LOC100279709 or LOC100283446 or LOC100279709 or LOC100284053 or LOC100279709 or AC198353.5_FG004 or LOC100279709 or LOC100274531 or LOC100279709 or LOC100273522 or LOC100283446 or LOC100284053 or LOC100283446 or AC198353.5_FG004 or LOC100283446 or LOC100274531 or LOC100283446 or LOC100273522 or LOC100284053 or AC198353.5_FG004 or LOC100284053 or LOC100274531 or LOC100284053 or LOC100273522 or AC198353.5_FG004 or LOC100274531 or AC198353.5_FG004 or LOC100273522 or LOC100274531 or LOC100273522

68. rxn03392
   H+ + NADPH + Oxygen + 2-Hexaprenyl-3-Methyl-6-Methoxy-1,4-Benzoquinone <=> H2O + NADP + 2-Hexaprenyl-3-Methyl-5-Hydroxy-6-Methoxy-1,4-Benzoquinone  ( Bundle sheath plastid)
   Genes: LOC103646858

69. rxn03390
   Oxygen + 2-Hexaprenyl-6-Methoxyphenol => H2O + 2-Hexaprenyl-6-Methoxy-1,4-Benzoquinone  ( Mesophyll plastid)
   Genes: LOC100274274 or LOC100382613 or LOC100274274 or LOC100191562 or LOC100274274 or GRMZM2G454425 or LOC100382613 or LOC100191562 or LOC100382613 or GRMZM2G454425 or LOC100191562 or GRMZM2G454425

70. rxn03391
   S-Adenosyl-L-Methionine + 2-Hexaprenyl-6-Methoxy-1,4-Benzoquinone => Adenosyl-Homo-Cys + 2-Hexaprenyl-3-Methyl-6-Methoxy-1,4-Benzoquinone  ( Mesophyll plastid)
   Genes: LOC100279709 or LOC100283446 or LOC100279709 or LOC100284053 or LOC100279709 or AC198353.5_FG004 or LOC100279709 or LOC100274531 or LOC100279709 or LOC100273522 or LOC100283446 or LOC100284053 or LOC100283446 or AC198353.5_FG004 or LOC100283446 or LOC100274531 or LOC100283446 or LOC100273522 or LOC100284053 or AC198353.5_FG004 or LOC100284053 or LOC100274531 or LOC100284053 or LOC100273522 or AC198353.5_FG004 or LOC100274531 or AC198353.5_FG004 or LOC100273522 or LOC100274531 or LOC100273522

71. rxn03392
   H+ + NADPH + Oxygen + 2-Hexaprenyl-3-Methyl-6-Methoxy-1,4-Benzoquinone <=> H2O + NADP + 2-Hexaprenyl-3-Methyl-5-Hydroxy-6-Methoxy-1,4-Benzoquinone  ( Mesophyll plastid)
   Genes: LOC103646858

72. S-adenosyl-L-methione demethylmenaquinone methyltransferase
   S-Adenosyl-L-Methionine + 2-Demethylmenaquinone => Adenosyl-Homo-Cys + Menaquinone  ( Bundle sheath mitochondria)
   Genes: LOC100279709 or LOC100283446 or LOC100279709 or LOC100284053 or LOC100279709 or AC198353.5_FG004 or LOC100279709 or LOC100274531 or LOC100279709 or LOC100273522 or LOC100283446 or LOC100284053 or LOC100283446 or AC198353.5_FG004 or LOC100283446 or LOC100274531 or LOC100283446 or LOC100273522 or LOC100284053 or AC198353.5_FG004 or LOC100284053 or LOC100274531 or LOC100284053 or LOC100273522 or AC198353.5_FG004 or LOC100274531 or AC198353.5_FG004 or LOC100273522 or LOC100274531 or LOC100273522

73. S-adenosyl-L-methione demethylmenaquinone methyltransferase
   S-Adenosyl-L-Methionine + 2-Demethylmenaquinone => Adenosyl-Homo-Cys + Menaquinone  ( Bundle Sheath Peroxisome)
   Genes: LOC100279709 or LOC100283446 or LOC100279709 or LOC100284053 or LOC100279709 or AC198353.5_FG004 or LOC100279709 or LOC100274531 or LOC100279709 or LOC100273522 or LOC100283446 or LOC100284053 or LOC100283446 or AC198353.5_FG004 or LOC100283446 or LOC100274531 or LOC100283446 or LOC100273522 or LOC100284053 or AC198353.5_FG004 or LOC100284053 or LOC100274531 or LOC100284053 or LOC100273522 or AC198353.5_FG004 or LOC100274531 or AC198353.5_FG004 or LOC100273522 or LOC100274531 or LOC100273522

74. S-adenosyl-L-methione demethylmenaquinone methyltransferase
   S-Adenosyl-L-Methionine + 2-Demethylmenaquinone => Adenosyl-Homo-Cys + Menaquinone  ( Mesophyll mitochondria)
   Genes: LOC100279709 or LOC100283446 or LOC100279709 or LOC100284053 or LOC100279709 or AC198353.5_FG004 or LOC100279709 or LOC100274531 or LOC100279709 or LOC100273522 or LOC100283446 or LOC100284053 or LOC100283446 or AC198353.5_FG004 or LOC100283446 or LOC100274531 or LOC100283446 or LOC100273522 or LOC100284053 or AC198353.5_FG004 or LOC100284053 or LOC100274531 or LOC100284053 or LOC100273522 or AC198353.5_FG004 or LOC100274531 or AC198353.5_FG004 or LOC100273522 or LOC100274531 or LOC100273522

75. all-trans-polyprenyl diphosphate 1,4-dihydroxy-2-naphthoate polyprenyltransferase
   All-Trans-Octaprenyl Diphosphate + 1,4-Dihydroxy-2-Naphthoate => CO2 + Diphosphate + 2-Demethylmenaquinone  ( Bundle sheath plastid)
   Genes: LOC100191875 or LOC100285808 or LOC100191875 or LOC100192579 or LOC100191875 or LOC100274057 or LOC100285808 or LOC100192579 or LOC100285808 or LOC100274057 or LOC100192579 or LOC100274057

76. S-adenosyl-L-methione demethylmenaquinone methyltransferase
   S-Adenosyl-L-Methionine + 2-Demethylmenaquinone => Adenosyl-Homo-Cys + Menaquinone  ( Bundle sheath plastid)
   Genes: LOC100279709 or LOC100283446 or LOC100279709 or LOC100284053 or LOC100279709 or AC198353.5_FG004 or LOC100279709 or LOC100274531 or LOC100279709 or LOC100273522 or LOC100283446 or LOC100284053 or LOC100283446 or AC198353.5_FG004 or LOC100283446 or LOC100274531 or LOC100283446 or LOC100273522 or LOC100284053 or AC198353.5_FG004 or LOC100284053 or LOC100274531 or LOC100284053 or LOC100273522 or AC198353.5_FG004 or LOC100274531 or AC198353.5_FG004 or LOC100273522 or LOC100274531 or LOC100273522

77. all-trans-polyprenyl diphosphate 1,4-dihydroxy-2-naphthoate polyprenyltransferase
   All-Trans-Octaprenyl Diphosphate + 1,4-Dihydroxy-2-Naphthoate => CO2 + Diphosphate + 2-Demethylmenaquinone  ( Mesophyll plastid)
   Genes: LOC100191875 or LOC100285808 or LOC100191875 or LOC100192579 or LOC100191875 or LOC100274057 or LOC100285808 or LOC100192579 or LOC100285808 or LOC100274057 or LOC100192579 or LOC100274057

78. S-adenosyl-L-methione demethylmenaquinone methyltransferase
   S-Adenosyl-L-Methionine + 2-Demethylmenaquinone => Adenosyl-Homo-Cys + Menaquinone  ( Mesophyll plastid)
   Genes: LOC100279709 or LOC100283446 or LOC100279709 or LOC100284053 or LOC100279709 or AC198353.5_FG004 or LOC100279709 or LOC100274531 or LOC100279709 or LOC100273522 or LOC100283446 or LOC100284053 or LOC100283446 or AC198353.5_FG004 or LOC100283446 or LOC100274531 or LOC100283446 or LOC100273522 or LOC100284053 or AC198353.5_FG004 or LOC100284053 or LOC100274531 or LOC100284053 or LOC100273522 or AC198353.5_FG004 or LOC100274531 or AC198353.5_FG004 or LOC100273522 or LOC100274531 or LOC100273522

79. rxn04673
   Phytyl Diphosphate + 1,4-Dihydroxy-2-Naphthoate => CO2 + Diphosphate + 2-Phytyl-1,4-Naphthoquinone  ( Bundle sheath plastid)
   Genes: LOC100191875 or LOC100285808 or LOC100191875 or LOC100192579 or LOC100191875 or LOC100274057 or LOC100285808 or LOC100192579 or LOC100285808 or LOC100274057 or LOC100192579 or LOC100274057

80. rxn04674
   S-Adenosyl-L-Methionine + 2-Phytyl-1,4-Naphthoquinone => Adenosyl-Homo-Cys + Phylloquinone  ( Bundle sheath plastid)
   Genes: LOC100279709 or LOC100283446 or LOC100279709 or LOC100284053 or LOC100279709 or AC198353.5_FG004 or LOC100279709 or LOC100274531 or LOC100279709 or LOC100273522 or LOC100283446 or LOC100284053 or LOC100283446 or AC198353.5_FG004 or LOC100283446 or LOC100274531 or LOC100283446 or LOC100273522 or LOC100284053 or AC198353.5_FG004 or LOC100284053 or LOC100274531 or LOC100284053 or LOC100273522 or AC198353.5_FG004 or LOC100274531 or AC198353.5_FG004 or LOC100273522 or LOC100274531 or LOC100273522

81. rxn04673
   Phytyl Diphosphate + 1,4-Dihydroxy-2-Naphthoate => CO2 + Diphosphate + 2-Phytyl-1,4-Naphthoquinone  ( Mesophyll plastid)
   Genes: LOC100191875 or LOC100285808 or LOC100191875 or LOC100192579 or LOC100191875 or LOC100274057 or LOC100285808 or LOC100192579 or LOC100285808 or LOC100274057 or LOC100192579 or LOC100274057

82. rxn04674
   S-Adenosyl-L-Methionine + 2-Phytyl-1,4-Naphthoquinone => Adenosyl-Homo-Cys + Phylloquinone  ( Mesophyll plastid)
   Genes: LOC100279709 or LOC100283446 or LOC100279709 or LOC100284053 or LOC100279709 or AC198353.5_FG004 or LOC100279709 or LOC100274531 or LOC100279709 or LOC100273522 or LOC100283446 or LOC100284053 or LOC100283446 or AC198353.5_FG004 or LOC100283446 or LOC100274531 or LOC100283446 or LOC100273522 or LOC100284053 or AC198353.5_FG004 or LOC100284053 or LOC100274531 or LOC100284053 or LOC100273522 or AC198353.5_FG004 or LOC100274531 or AC198353.5_FG004 or LOC100273522 or LOC100274531 or LOC100273522

83. rxn04674
   S-Adenosyl-L-Methionine + 2-Phytyl-1,4-Naphthoquinone => Adenosyl-Homo-Cys + Phylloquinone  ( Bundle sheath mitochondria)
   Genes: LOC100279709 or LOC100283446 or LOC100279709 or LOC100284053 or LOC100279709 or AC198353.5_FG004 or LOC100279709 or LOC100274531 or LOC100279709 or LOC100273522 or LOC100283446 or LOC100284053 or LOC100283446 or AC198353.5_FG004 or LOC100283446 or LOC100274531 or LOC100283446 or LOC100273522 or LOC100284053 or AC198353.5_FG004 or LOC100284053 or LOC100274531 or LOC100284053 or LOC100273522 or AC198353.5_FG004 or LOC100274531 or AC198353.5_FG004 or LOC100273522 or LOC100274531 or LOC100273522

84. rxn04674
   S-Adenosyl-L-Methionine + 2-Phytyl-1,4-Naphthoquinone => Adenosyl-Homo-Cys + Phylloquinone  ( Bundle Sheath Peroxisome)
   Genes: LOC100279709 or LOC100283446 or LOC100279709 or LOC100284053 or LOC100279709 or AC198353.5_FG004 or LOC100279709 or LOC100274531 or LOC100279709 or LOC100273522 or LOC100283446 or LOC100284053 or LOC100283446 or AC198353.5_FG004 or LOC100283446 or LOC100274531 or LOC100283446 or LOC100273522 or LOC100284053 or AC198353.5_FG004 or LOC100284053 or LOC100274531 or LOC100284053 or LOC100273522 or AC198353.5_FG004 or LOC100274531 or AC198353.5_FG004 or LOC100273522 or LOC100274531 or LOC100273522

85. rxn04674
   S-Adenosyl-L-Methionine + 2-Phytyl-1,4-Naphthoquinone => Adenosyl-Homo-Cys + Phylloquinone  ( Mesophyll mitochondria)
   Genes: LOC100279709 or LOC100283446 or LOC100279709 or LOC100284053 or LOC100279709 or AC198353.5_FG004 or LOC100279709 or LOC100274531 or LOC100279709 or LOC100273522 or LOC100283446 or LOC100284053 or LOC100283446 or AC198353.5_FG004 or LOC100283446 or LOC100274531 or LOC100283446 or LOC100273522 or LOC100284053 or AC198353.5_FG004 or LOC100284053 or LOC100274531 or LOC100284053 or LOC100273522 or AC198353.5_FG004 or LOC100274531 or AC198353.5_FG004 or LOC100273522 or LOC100274531 or LOC100273522

86. solanesyl-diphosphate 4-hydroxybenzoate nonaprenyltransferase
   4-Hydroxybenzoate + All-Trans-Nonaprenyl Diphosphate => Diphosphate + 3-Nonaprenyl-4-Hydroxybenzoate  ( Mesophyll cytosol)
   Genes: LOC100282174

87. R08589
   Cyclic De-Hypoxanthine Futalosine <=> 1,4-Dihydroxy-6-Naphthoate  ( Bundle sheath plastid)
   Genes: LOC103647610

88. R08589
   Cyclic De-Hypoxanthine Futalosine <=> 1,4-Dihydroxy-6-Naphthoate  ( Mesophyll plastid)
   Genes: LOC103647610

89. 3-(4-hydroxyphenyl)lactate hydro-lyase (4-coumarate-forming)
   3-(4-Hydroxyphenyl)Lactate <=> H2O + 4-Coumarate  ( Mesophyll plastid)
   Genes: LOC100273566 or LOC100283232 or LOC100273566 or GRMZM2G151087 or LOC100283232 or GRMZM2G151087